One subsystem of AGORA 1.03 Pediococcus acidilactici 7_4, a genome-scale metabolic model of Pediococcus acidilactici 7_4: 8 reactions and 5 genes.

- Acetyl-CoA + Butanoyl-CoA <=> 3-Oxohexanoyl-CoA + CoA in the cytosol. acetyl-CoA C-acyltransferase (butanoyl-CoA) (r) (EC 2.3.1.16, 2.3.1.9), encoded by 563194.3.peg.1504 or 563194.3.peg.1504.
- Acetyl-CoA + Hexanoyl-CoA (n-C6:0CoA) <=> 3-Oxooctanoyl-CoA + CoA in the cytosol. acetyl-CoA C-acyltransferase (hexanoyl-CoA) (r) (EC 2.3.1.9), encoded by 563194.3.peg.1504.
- Acetyl-CoA + Octanoyl-CoA (n-C8:0CoA) <=> 3-Oxodecanoyl-CoA + CoA in the cytosol. acetyl-CoA C-acyltransferase (octanoyl-CoA) (r) (EC 2.3.1.16, 2.3.1.9), encoded by 563194.3.peg.1504.
- Acetyl-CoA + Decanoyl-CoA (n-C10:0CoA) <=> 3-Oxododecanoyl-CoA + CoA in the cytosol. acetyl-CoA C-acyltransferase (decanoyl-CoA) (r) (EC 2.3.1.9), encoded by 563194.3.peg.1504.
- Acetyl-CoA + Dodecanoyl-CoA (n-C12:0CoA) <=> 3-Oxotetradecanoyl-CoA + CoA in the cytosol. acetyl-CoA C-acyltransferase (dodecanoyl-CoA) (r) (EC 2.3.1.16, 2.3.1.9), encoded by 563194.3.peg.1504.
- Acetyl-CoA + Tetradecanoyl-CoA (n-C14:0CoA) <=> 3-oxopalmitoyl-CoA(4-) + CoA in the cytosol. acetyl-CoA C-acyltransferase (tetradecanoyl-CoA) (r) (EC 2.3.1.155, 2.3.1.16, 2.3.1.9), encoded by 563194.3.peg.1504.
- acyl carrier protein + Acetyl-CoA <=> Acetyl-ACP + CoA in the cytosol. Acetyl Coenzyme A Acp Transacylase (EC 2.3.1.-, 2.3.1.179, 2.3.1.180), encoded by 563194.3.peg.1475 and 563194.3.peg.558 and 563194.3.peg.562.
- acyl carrier protein + Malonyl-CoA <=> CoA + Malonyl-[acyl-carrier protein] in the cytosol. Malonyl Coenzyme A-Acp Transacylase (EC 2.3.1.-, 2.3.1.0, 2.3.1.39), encoded by 563194.3.peg.560.

Subsystem: Fatty acid oxidation